Microbial metabolism in diverse environments - Mesorhizobium sp. J8 (part 3 of 3)
KEGG pathway mesj01120
Organism: Mesorhizobium sp. J8 (Prokaryotes > Bacteria > Alphaproteobacteria > Mesorhizobium)
Projected from a reference pathway through KEGG orthologs, so not all of it need apply to this organism.

## Further reactions
D-Fructose 1-phosphate <=> Glycerone phosphate. D-Fructose 1-phosphate <=> Glycerone phosphate + D-Glyceraldehyde (R02568, EC 4.1.2.13). Catalysed by fructose-bisphosphate aldolase, class I: MJ8_58900; fructose-bisphosphate aldolase, class II: MJ8_17830.
alpha-D-Glucose <=> beta-D-Glucose (R01602, EC 5.1.3.3). Catalysed by aldose 1-epimerase: MJ8_25260, MJ8_39840.
D-Glucono-1,5-lactone <=> D-Gluconic acid. D-Glucono-1,5-lactone + H2O <=> D-Gluconic acid (R01519, EC 3.1.1.17). Catalysed by gluconolactonase: MJ8_62760.
beta-D-Glucose <=> beta-D-Glucose 6-phosphate. ATP + beta-D-Glucose <=> ADP + beta-D-Glucose 6-phosphate (R01600, EC 2.7.1.2). Catalysed by glucokinase: MJ8_00360.
beta-D-Glucose <=> beta-D-Glucose 6-phosphate. Polyphosphate + beta-D-Glucose <=> Polyphosphate + beta-D-Glucose 6-phosphate (R02187, EC 2.7.1.63). Catalysed by polyphosphate glucokinase: MJ8_61870.
alpha-D-Glucose <=> alpha-D-Glucose 6-phosphate. ATP + alpha-D-Glucose <=> ADP + alpha-D-Glucose 6-phosphate (R01786, EC 2.7.1.2). Catalysed by glucokinase: MJ8_00360.
alpha-D-Glucose <=> alpha-D-Glucose 6-phosphate. Polyphosphate + alpha-D-Glucose <=> Polyphosphate + alpha-D-Glucose 6-phosphate (R02189, EC 2.7.1.63). Catalysed by polyphosphate glucokinase: MJ8_61870.
D-Glucose 1-phosphate <=> alpha-D-Glucose 6-phosphate (R00959, EC 5.4.2.2). Catalysed by phosphoglucomutase: MJ8_20320.
myo-Inositol <=> 2,4,6/3,5-Pentahydroxycyclohexanone. myo-Inositol + NAD+ <=> 2,4,6/3,5-Pentahydroxycyclohexanone + NADH + H+ (R01183, EC 1.1.1.18). Catalysed by myo-inositol 2-dehydrogenase / D-chiro-inositol 1-dehydrogenase: MJ8_02600, MJ8_02860.
2,4,6/3,5-Pentahydroxycyclohexanone <=> 3D-3,5/4-Trihydroxycyclohexane-1,2-dione. 2,4,6/3,5-Pentahydroxycyclohexanone <=> 3D-3,5/4-Trihydroxycyclohexane-1,2-dione + H2O (R02782, EC 4.2.1.44). Catalysed by inosose dehydratase: MJ8_02800, MJ8_02910, MJ8_10520.
3D-3,5/4-Trihydroxycyclohexane-1,2-dione <=> 5-Deoxy-D-glucuronate. 3D-3,5/4-Trihydroxycyclohexane-1,2-dione + H2O <=> 5-Deoxy-D-glucuronate (R08603, EC 3.7.1.22). Catalysed by 3D-(3,5/4)-trihydroxycyclohexane-1,2-dione acylhydrolase (decyclizing): MJ8_02810.
5-Deoxy-D-glucuronate <=> 2-Deoxy-5-keto-D-gluconic acid (R08503, EC 5.3.1.30). Catalysed by 5-deoxy-glucuronate isomerase: MJ8_02780.
2-Deoxy-5-keto-D-gluconic acid <=> 2-Deoxy-5-keto-D-gluconic acid 6-phosphate. 2-Deoxy-5-keto-D-gluconic acid + ATP <=> 2-Deoxy-5-keto-D-gluconic acid 6-phosphate + ADP (R05661, EC 2.7.1.92). Catalysed by 5-dehydro-2-deoxygluconokinase: MJ8_02820.
Benzoyl phosphate <=> Benzoate. Benzoyl phosphate + H2O <=> Benzoate + Orthophosphate (R01421, EC 3.6.1.7). Catalysed by acylphosphatase: MJ8_21200.
D-Glucuronate <=> D-Fructuronate (R01482, EC 5.3.1.12). Catalysed by glucuronate isomerase: MJ8_60840.
Pyridoxine <=> Pyridoxal. Pyridoxine + NADP+ <=> Pyridoxal + NADPH + H+ (R01708, EC 1.1.1.65). Catalysed by pyridoxine 4-dehydrogenase: MJ8_31710.
Pyridoxamine <=> Pyridoxal. Pyridoxamine + H2O + Oxygen <=> Pyridoxal + Ammonia + Hydrogen peroxide (R01710, EC 1.4.3.5). Catalysed by pyridoxamine 5'-phosphate oxidase: MJ8_19250.
Pyridoxine <=> Pyridoxal. Pyridoxine + Oxygen <=> Pyridoxal + Hydrogen peroxide (R01711, EC 1.4.3.5). Catalysed by pyridoxamine 5'-phosphate oxidase: MJ8_19250.
L-Homoserine <=> O-Phospho-L-homoserine. ATP + L-Homoserine <=> ADP + O-Phospho-L-homoserine (R01771, EC 2.7.1.39). Catalysed by homoserine kinase type II: MJ8_19610.
O-Phospho-L-homoserine <=> L-Threonine. O-Phospho-L-homoserine + H2O <=> L-Threonine + Orthophosphate (R01466, EC 4.2.3.1). Catalysed by threonine synthase: MJ8_19700, MJ8_48440.
L-Threonine <=> Glycine. L-Threonine <=> Glycine + Acetaldehyde (R00751, EC 4.1.2.48). Catalysed by threonine aldolase: MJ8_53310.
L-Homoserine <=> L-Aspartate 4-semialdehyde. L-Homoserine + NAD+ <=> L-Aspartate 4-semialdehyde + NADH + H+ (R01773, EC 1.1.1.3). Catalysed by homoserine dehydrogenase: MJ8_38420.
L-Homoserine <=> L-Aspartate 4-semialdehyde. L-Homoserine + NADP+ <=> L-Aspartate 4-semialdehyde + NADPH + H+ (R01775, EC 1.1.1.3). Catalysed by homoserine dehydrogenase: MJ8_38420.
L-Homoserine <=> O-Succinyl-L-homoserine. Succinyl-CoA + L-Homoserine <=> CoA + O-Succinyl-L-homoserine (R01777, EC 2.3.1.46). Catalysed by homoserine O-acetyltransferase/O-succinyltransferase: MJ8_57370.
Testosterone <=> Androstenedione. Testosterone + NAD+ <=> Androstenedione + NADH + H+ (R01836, EC 1.1.1.51). Catalysed by 3(or 17)beta-hydroxysteroid dehydrogenase: MJ8_05730.
Testosterone <=> Androstenedione. Testosterone + NADP+ <=> Androstenedione + NADPH + H+ (R01838, EC 1.1.1.51). Catalysed by 3(or 17)beta-hydroxysteroid dehydrogenase: MJ8_05730.
L-Rhamnose <=> L-Rhamnulose (R02437, EC 5.3.1.14). Catalysed by L-rhamnose isomerase / sugar isomerase: MJ8_09360.
2-Dehydro-3-deoxy-L-rhamnonate <=> 2,4-Diketo-3-deoxy-L-fuconate. 2-Dehydro-3-deoxy-L-rhamnonate + NAD+ <=> 2,4-Diketo-3-deoxy-L-fuconate + NADH + H+ (R11339, EC 1.1.1.401). Catalysed by 2-dehydro-3-deoxy-L-rhamnonate dehydrogenase (NAD+): MJ8_51230.
2,4-Diketo-3-deoxy-L-fuconate <=> (S)-Lactate. 2,4-Diketo-3-deoxy-L-fuconate + H2O <=> (S)-Lactate + Pyruvate (R10691, EC 3.7.1.26). Catalysed by 2,4-didehydro-3-deoxy-L-rhamnonate hydrolase: MJ8_03640.
D-Mannonate <=> D-Fructuronate. D-Mannonate + NAD+ <=> D-Fructuronate + NADH + H+ (R02454, EC 1.1.1.57). Catalysed by fructuronate reductase: MJ8_54360, MJ8_60850.
Trimethylamine N-oxide <=> Dimethylamine. Trimethylamine N-oxide <=> Dimethylamine + Formaldehyde (R02512, EC 4.1.2.32). Catalysed by trimethylamine-oxide aldolase: MJ8_18030.
epsilon-Caprolactone <=> 6-Hydroxyhexanoic acid. epsilon-Caprolactone + H2O <=> 6-Hydroxyhexanoic acid (R03751, EC 3.1.1.17). Catalysed by gluconolactonase: MJ8_62760.
4-Hydroxyphenylacetate <=> 3,4-Dihydroxyphenylacetate. 4-Hydroxyphenylacetate + Oxygen + NADH + H+ <=> 3,4-Dihydroxyphenylacetate + NAD+ + H2O (R02698, EC 1.14.14.9). Catalysed by 4-hydroxyphenylacetate 3-monooxygenase: MJ8_10850.
N-Succinyl-LL-2,6-diaminoheptanedioate <=> LL-2,6-Diaminoheptanedioate. N-Succinyl-LL-2,6-diaminoheptanedioate + H2O <=> Succinate + LL-2,6-Diaminoheptanedioate (R02734, EC 3.5.1.18). Catalysed by succinyl-diaminopimelate desuccinylase: MJ8_01450, MJ8_39970.
LL-2,6-Diaminoheptanedioate <=> meso-2,6-Diaminoheptanedioate (R02735, EC 5.1.1.7). Catalysed by diaminopimelate epimerase: MJ8_62680.
meso-2,6-Diaminoheptanedioate <=> L-Lysine. meso-2,6-Diaminoheptanedioate <=> L-Lysine + CO2 (R00451, EC 4.1.1.20). Catalysed by diaminopimelate decarboxylase: MJ8_57150.
L-Fuculose 1-phosphate <=> (S)-Lactaldehyde + Glycerone phosphate. L-Fuculose 1-phosphate <=> Glycerone phosphate + (S)-Lactaldehyde (R02262, EC 4.1.2.17). Catalysed by L-fuculose-phosphate aldolase: MJ8_17380, MJ8_45610.
2-Carboxy-2,5-dihydro-5-oxofuran-2-acetate <=> 3-Carboxy-cis,cis-muconate (R03307, EC 5.5.1.2). Catalysed by 3-carboxy-cis,cis-muconate cycloisomerase: MJ8_44170.
2-Carboxy-2,5-dihydro-5-oxofuran-2-acetate <=> 2-Oxo-2,3-dihydrofuran-5-acetate. 2-Carboxy-2,5-dihydro-5-oxofuran-2-acetate <=> 2-Oxo-2,3-dihydrofuran-5-acetate + CO2 (R03470, EC 4.1.1.44). Catalysed by 4-carboxymuconolactone decarboxylase: MJ8_20750, MJ8_44200.
3-Hydroxy-3-(4-methylpent-3-en-1-yl)glutaryl-CoA <=> 7-Methyl-3-oxo-6-octenoyl-CoA. 3-Hydroxy-3-(4-methylpent-3-en-1-yl)glutaryl-CoA <=> 7-Methyl-3-oxo-6-octenoyl-CoA + Acetate (R08090, EC 4.1.3.4). Catalysed by hydroxymethylglutaryl-CoA lyase: MJ8_12000.
(2E)-5-Methylhexa-2,4-dienoyl-CoA <=> 3-Hydroxy-5-methylhex-4-enoyl-CoA. (2E)-5-Methylhexa-2,4-dienoyl-CoA + H2O <=> 3-Hydroxy-5-methylhex-4-enoyl-CoA (R08093, EC 4.2.1.17). Catalysed by enoyl-CoA hydratase: MJ8_08450, MJ8_45240; 3-hydroxyacyl-CoA dehydrogenase / enoyl-CoA hydratase / 3-hydroxybutyryl-CoA epimerase: MJ8_08800.
3-Hydroxy-5-methylhex-4-enoyl-CoA <=> 5-Methyl-3-oxo-4-hexenoyl-CoA. 3-Hydroxy-5-methylhex-4-enoyl-CoA + NAD+ <=> 5-Methyl-3-oxo-4-hexenoyl-CoA + NADH + H+ (R08094, EC 1.1.1.35). Catalysed by 3-hydroxyacyl-CoA dehydrogenase / enoyl-CoA hydratase / 3-hydroxybutyryl-CoA epimerase: MJ8_08800.
(S)-4-Hydroxymandelate <=> 4-Hydroxyphenylglyoxylate. (S)-4-Hydroxymandelate + Acceptor <=> 4-Hydroxyphenylglyoxylate + Reduced acceptor (R04160, EC 1.1.99.31). Catalysed by (S)-mandelate dehydrogenase: MJ8_44630.
2-Chloromaleylacetate <=> 2-Maleylacetate. 2-Chloromaleylacetate + NADH <=> 2-Maleylacetate + NAD+ + Cl- (R05355, EC 1.3.1.32). Catalysed by maleylacetate reductase: MJ8_44820.
2-Aminoethylphosphonate <=> Phosphonoacetaldehyde. 2-Aminoethylphosphonate + Pyruvate <=> Phosphonoacetaldehyde + L-Alanine (R04152, EC 2.6.1.37). Catalysed by 2-aminoethylphosphonate-pyruvate transaminase: MJ8_44580.
O-Phospho-L-serine <=> 3-Phosphonooxypyruvate. O-Phospho-L-serine + 2-Oxoglutarate <=> 3-Phosphonooxypyruvate + L-Glutamate (R04173, EC 2.6.1.52). Catalysed by phosphoserine aminotransferase: MJ8_14710, MJ8_59680.
2,3,4,5-Tetrahydrodipicolinate <=> (2S,4S)-4-Hydroxy-2,3,4,5-tetrahydrodipicolinate. 2,3,4,5-Tetrahydrodipicolinate + NAD+ + H2O <=> (2S,4S)-4-Hydroxy-2,3,4,5-tetrahydrodipicolinate + NADH + H+ (R04198, EC 1.17.1.8). Catalysed by 4-hydroxy-tetrahydrodipicolinate reductase: MJ8_00340, MJ8_23140.
2,3,4,5-Tetrahydrodipicolinate <=> (2S,4S)-4-Hydroxy-2,3,4,5-tetrahydrodipicolinate. 2,3,4,5-Tetrahydrodipicolinate + NADP+ + H2O <=> (2S,4S)-4-Hydroxy-2,3,4,5-tetrahydrodipicolinate + NADPH + H+ (R04199, EC 1.17.1.8). Catalysed by 4-hydroxy-tetrahydrodipicolinate reductase: MJ8_00340, MJ8_23140.
Protoanemonin <=> cis-Acetylacrylate. Protoanemonin + H2O <=> cis-Acetylacrylate (R05510, EC 3.1.1.45). Catalysed by carboxymethylenebutenolidase: MJ8_42310.
2-Bromomaleylacetate <=> 2-Maleylacetate. 2-Bromomaleylacetate + NADH + H+ <=> 2-Maleylacetate + NAD+ + Bromide (R07781, EC 1.3.1.32). Catalysed by maleylacetate reductase: MJ8_44820.
2,3,4,5-Tetrahydrodipicolinate <=> N-Succinyl-2-L-amino-6-oxoheptanedioate. Succinyl-CoA + 2,3,4,5-Tetrahydrodipicolinate + H2O <=> CoA + N-Succinyl-2-L-amino-6-oxoheptanedioate (R04365, EC 2.3.1.117). Catalysed by 2,3,4,5-tetrahydropyridine-2,6-dicarboxylate N-succinyltransferase: MJ8_01490.
N-Succinyl-LL-2,6-diaminoheptanedioate <=> N-Succinyl-2-L-amino-6-oxoheptanedioate. N-Succinyl-LL-2,6-diaminoheptanedioate + 2-Oxoglutarate <=> N-Succinyl-2-L-amino-6-oxoheptanedioate + L-Glutamate (R04475, EC 2.6.1.17). Catalysed by acetylornithine/N-succinyldiaminopimelate aminotransferase: MJ8_08970.
cis-4-Carboxymethylenebut-2-en-4-olide <=> 2-Maleylacetate. cis-4-Carboxymethylenebut-2-en-4-olide + H2O <=> 2-Maleylacetate (R03893, EC 3.1.1.45). Catalysed by carboxymethylenebutenolidase: MJ8_42310.
3-Sulfocatechol <=> 2-Hydroxymuconate. 3-Sulfocatechol + Oxygen + H2O <=> 2-Hydroxymuconate + Sulfite (R07795, EC 1.13.11.2). Catalysed by catechol 2,3-dioxygenase: MJ8_25870, MJ8_36390.
Chloroacetaldehyde <=> Chloroacetic acid. Chloroacetaldehyde + NAD+ + H2O <=> Chloroacetic acid + NADH + H+ (R05286, EC 1.2.1.3). Catalysed by aldehyde dehydrogenase (NAD+): MJ8_03620, MJ8_28980, MJ8_44660, MJ8_57780.
Chloroacetic acid <=> Glycolate. Chloroacetic acid + H2O <=> Glycolate + Hydrochloric acid (R05287, EC 3.8.1.2, 3.8.1.3). Catalysed by 2-haloacid dehalogenase: MJ8_20610; haloacetate dehalogenase: MJ8_26640.
trans-3-Chloro-2-propene-1-ol <=> trans-3-Chloroallyl aldehyde. trans-3-Chloro-2-propene-1-ol + NAD+ <=> trans-3-Chloroallyl aldehyde + NADH + H+ (R05233, EC 1.1.1.1). Catalysed by alcohol dehydrogenase: MJ8_39620; S-(hydroxymethyl)glutathione dehydrogenase / alcohol dehydrogenase: MJ8_37980, MJ8_44990; alcohol dehydrogenase, propanol-preferring: MJ8_39620, MJ8_46200.
trans-3-Chloroallyl aldehyde <=> trans-3-Chloroacrylic acid. trans-3-Chloroallyl aldehyde + H2O <=> trans-3-Chloroacrylic acid + 2 H+ (R05237, EC 1.2.1.3). Catalysed by aldehyde dehydrogenase (NAD+): MJ8_03620, MJ8_28980, MJ8_44660, MJ8_57780.
cis-3-Chloro-2-propene-1-ol <=> cis-3-Chloroallyl aldehyde. cis-3-Chloro-2-propene-1-ol + NAD+ <=> cis-3-Chloroallyl aldehyde + NADH + H+ (R05234, EC 1.1.1.1). Catalysed by alcohol dehydrogenase: MJ8_39620; S-(hydroxymethyl)glutathione dehydrogenase / alcohol dehydrogenase: MJ8_37980, MJ8_44990; alcohol dehydrogenase, propanol-preferring: MJ8_39620, MJ8_46200.
cis-3-Chloroallyl aldehyde <=> cis-3-Chloroacrylic acid. cis-3-Chloroallyl aldehyde + H2O <=> cis-3-Chloroacrylic acid + 2 H+ (R05238, EC 1.2.1.3). Catalysed by aldehyde dehydrogenase (NAD+): MJ8_03620, MJ8_28980, MJ8_44660, MJ8_57780.
3-Vinylcatechol <=> 2-Hydroxy-6-oxoocta-2,4,7-trienoate. 3-Vinylcatechol + Oxygen <=> 2-Hydroxy-6-oxoocta-2,4,7-trienoate (R05404, EC 1.13.11.2). Catalysed by catechol 2,3-dioxygenase: MJ8_25870, MJ8_36390.
Phenylpropanoate <=> cis-3-(Carboxy-ethyl)-3,5-cyclo-hexadiene-1,2-diol. Phenylpropanoate + Oxygen + NADH + H+ <=> cis-3-(Carboxy-ethyl)-3,5-cyclo-hexadiene-1,2-diol + NAD+ (R06782, EC 1.14.12.19). Catalysed by 3-phenylpropionate/trans-cinnamate dioxygenase ferredoxin reductase component: MJ8_02530, MJ8_08000; 3-phenylpropionate/trans-cinnamate dioxygenase ferredoxin component: MJ8_02540.
4-Chlorocatechol <=> 5-Chloro-2-hydroxymuconic semialdehyde. 4-Chlorocatechol + Oxygen <=> 5-Chloro-2-hydroxymuconic semialdehyde (R05406, EC 1.13.11.2). Catalysed by catechol 2,3-dioxygenase: MJ8_25870, MJ8_36390.
Lactoyl-CoA <=> (S)-Lactate. Lactoyl-CoA + Acetate <=> (S)-Lactate + Acetyl-CoA (R05508, EC 2.8.3.1). Catalysed by propionate CoA-transferase: MJ8_46020, MJ8_53440.
cis-2-Chloro-4-carboxymethylenebut-2-en-1,4-olide <=> 2-Chloromaleylacetate. cis-2-Chloro-4-carboxymethylenebut-2-en-1,4-olide + H2O <=> 2-Chloromaleylacetate (R05511, EC 3.1.1.45). Catalysed by carboxymethylenebutenolidase: MJ8_42310.
trans-4-Carboxymethylenebut-2-en-4-olide <=> 2-Maleylacetate. trans-4-Carboxymethylenebut-2-en-4-olide + H2O <=> 2-Maleylacetate (R06838, EC 3.1.1.45). Catalysed by carboxymethylenebutenolidase: MJ8_42310.
Hydroxyatrazine <=> N-Isopropylammelide. Hydroxyatrazine + H2O <=> N-Isopropylammelide + Ethylamine (R05559, EC 3.5.4.43). Catalysed by hydroxydechloroatrazine ethylaminohydrolase: MJ8_52820.
Biuret <=> Urea-1-carboxylate. Biuret + H2O <=> Urea-1-carboxylate + Ammonia (R05563, EC 3.5.1.84). Catalysed by biuret amidohydrolase: MJ8_61430.
2-Chloro-4-hydroxy-6-amino-1,3,5-triazine <=> Ammelide. 2-Chloro-4-hydroxy-6-amino-1,3,5-triazine + H2O <=> Ammelide + Hydrochloric acid (R06966, EC 3.5.4.43). Catalysed by hydroxydechloroatrazine ethylaminohydrolase: MJ8_52820.
D-Mannonate <=> 2-Dehydro-3-deoxy-D-gluconate. D-Mannonate <=> 2-Dehydro-3-deoxy-D-gluconate + H2O (R05606, EC 4.2.1.8). Catalysed by mannonate dehydratase: MJ8_45330, MJ8_45360.
Trimethylamine N-oxide <=> Trimethylamine. Trimethylamine + NADPH + H+ + Oxygen <=> Trimethylamine N-oxide + NADP+ + H2O (R05623, EC 1.14.13.148). Catalysed by trimethylamine monooxygenase: MJ8_18230.
N-Cyclohexylformamide <=> Cyclohexyl isocyanide. N-Cyclohexylformamide <=> Cyclohexyl isocyanide + H2O (R05771, EC 4.2.1.103). Catalysed by cyclohexyl-isocyanide hydratase: MJ8_05530.
2,5-Dichloro-carboxymethylenebut-2-en-4-olide <=> 2,5-Dichloro-4-oxohex-2-enedioate. 2,5-Dichloro-carboxymethylenebut-2-en-4-olide + H2O <=> 2,5-Dichloro-4-oxohex-2-enedioate (R06835, EC 3.1.1.45). Catalysed by carboxymethylenebutenolidase: MJ8_42310.
2,5-Dichloro-4-oxohex-2-enedioate <=> 2-Chloro-3-oxoadipate. 2,5-Dichloro-4-oxohex-2-enedioate + 2 NADH + 2 H+ <=> 2-Chloro-3-oxoadipate + Hydrochloric acid + 2 NAD+ (R06848, EC 1.3.1.32). Catalysed by maleylacetate reductase: MJ8_44820.
1-Hydroxymethylnaphthalene <=> 1-Naphthaldehyde. 1-Hydroxymethylnaphthalene + NAD+ <=> 1-Naphthaldehyde + NADH + H+ (R06917, EC 1.1.1.1). Catalysed by alcohol dehydrogenase: MJ8_39620; S-(hydroxymethyl)glutathione dehydrogenase / alcohol dehydrogenase: MJ8_37980, MJ8_44990; alcohol dehydrogenase, propanol-preferring: MJ8_39620, MJ8_46200.
(2-Naphthyl)methanol <=> 2-Naphthaldehyde. (2-Naphthyl)methanol + NAD+ <=> 2-Naphthaldehyde + NADH + H+ (R06927, EC 1.1.1.1). Catalysed by alcohol dehydrogenase: MJ8_39620; S-(hydroxymethyl)glutathione dehydrogenase / alcohol dehydrogenase: MJ8_37980, MJ8_44990; alcohol dehydrogenase, propanol-preferring: MJ8_39620, MJ8_46200.
Phenylacetonitrile <=> 2-Phenylacetamide. Phenylacetonitrile + H2O <=> 2-Phenylacetamide (R07854, EC 4.2.1.84). Catalysed by nitrile hydratase subunit alpha: MJ8_41790; nitrile hydratase subunit beta: MJ8_41780.
2-Phenylacetamide <=> Phenylacetic acid. 2-Phenylacetamide + H2O <=> Phenylacetic acid + Ammonia (R02540, EC 3.5.1.4). Catalysed by amidase: MJ8_25910, MJ8_26260, MJ8_52930, MJ8_54650, MJ8_54910.
(S)-Mandelate <=> alpha-Oxo-benzeneacetic acid. (S)-Mandelate + FMN <=> alpha-Oxo-benzeneacetic acid + Reduced FMN (R07664, EC 1.1.99.31). Catalysed by (S)-mandelate dehydrogenase: MJ8_44630.
Bromoxynil <=> 3,5-Dibromo-4-hydroxybenzamide. Bromoxynil + H2O <=> 3,5-Dibromo-4-hydroxybenzamide (R07780, EC 4.2.1.84). Catalysed by nitrile hydratase subunit alpha: MJ8_41790; nitrile hydratase subunit beta: MJ8_41780.
Benzonitrile <=> Benzamide. Benzonitrile + H2O <=> Benzamide (R05596, EC 4.2.1.84). Catalysed by nitrile hydratase subunit alpha: MJ8_41790; nitrile hydratase subunit beta: MJ8_41780.
Benzamide <=> Benzoate. Benzamide + H2O <=> Benzoate + Ammonia (R05590, EC 3.5.1.4). Catalysed by amidase: MJ8_25910, MJ8_26260, MJ8_52930, MJ8_54650, MJ8_54910.
2,4-Diamino-6-nitrotoluene <=> 2,4-Diamino-6-hydroxylaminotoluene (R08034, EC 1.12.99.6). Catalysed by hydrogenase large subunit: MJ8_12910; hydrogenase small subunit: MJ8_12900.
Links (R)-(+)-Citronellal and Citronellate. (R)-(+)-Citronellal + NAD+ + H2O <=> Citronellate + NADH + H+ (R08087, EC 1.2.1.-). Catalysed by citronellol/citronellal dehydrogenase: MJ8_49050.
Links (S)-(-)-Citronellal and Citronellate. (S)-(-)-Citronellal + NAD+ + H2O <=> Citronellate + NADH + H+ (R08096, EC 1.2.1.-). Catalysed by citronellol/citronellal dehydrogenase: MJ8_49050.
5-Fluoromuconolactone <=> 2-Maleylacetate. 5-Fluoromuconolactone + H2O <=> 2-Maleylacetate + Hydrofluoric acid (R08120, EC 3.1.1.45). Catalysed by carboxymethylenebutenolidase: MJ8_42310.
4-Fluoromuconolactone <=> 2-Maleylacetate. 4-Fluoromuconolactone + H2O <=> 2-Maleylacetate + Hydrofluoric acid (R08121, EC 3.1.1.45). Catalysed by carboxymethylenebutenolidase: MJ8_42310.
L-Fucose <=> L-Fucono-1,5-lactone. L-Fucose + NAD+ <=> L-Fucono-1,5-lactone + NADH + H+ (R08926, EC 1.1.1.122). Catalysed by D-threo-aldose 1-dehydrogenase: MJ8_37160, MJ8_46080.
L-Fuconate <=> 2-Dehydro-3-deoxy-L-fuconate. L-Fuconate <=> 2-Dehydro-3-deoxy-L-fuconate + H2O (R03688, EC 4.2.1.68). Catalysed by L-fuconate dehydratase: MJ8_05430.
2-Dehydro-3-deoxy-L-fuconate <=> 2,4-Diketo-3-deoxy-L-fuconate. 2-Dehydro-3-deoxy-L-fuconate + NAD+ <=> 2,4-Diketo-3-deoxy-L-fuconate + NADH + H+ (R10690, EC 1.1.1.434). Catalysed by 2-dehydro-3-deoxy-L-fuconate 4-dehydrogenase: MJ8_03630, MJ8_05420.
2,3,5-Trichlorodienelactone <=> 2,3,5-Trichloromaleylacetate. 2,3,5-Trichlorodienelactone + H2O <=> 2,3,5-Trichloromaleylacetate (R09136, EC 3.1.1.45). Catalysed by carboxymethylenebutenolidase: MJ8_42310.
2,3,5-Trichloromaleylacetate <=> 2,4-Dichloro-3-oxoadipate. 2,3,5-Trichloromaleylacetate + 2 NADH + 2 H+ <=> 2,4-Dichloro-3-oxoadipate + 2 NAD+ + Hydrochloric acid (R09137, EC 1.3.1.32). Catalysed by maleylacetate reductase: MJ8_44820.
2,3,5-Trichloromaleylacetate <=> 2,4-Dichloro-3-oxoadipate. 2,3,5-Trichloromaleylacetate + 2 NADPH + 2 H+ <=> 2,4-Dichloro-3-oxoadipate + 2 NADP+ + Hydrochloric acid (R09138, EC 1.3.1.32). Catalysed by maleylacetate reductase: MJ8_44820.
3-Chloro-2-methyldienelactone <=> 3-Chloro-2-methylmaleylacetate. 3-Chloro-2-methyldienelactone + H2O <=> 3-Chloro-2-methylmaleylacetate (R09220, EC 3.1.1.45). Catalysed by carboxymethylenebutenolidase: MJ8_42310.
2-Chloro-5-methyl-cis-dienelactone <=> 2-Chloro-5-methylmaleylacetate. 2-Chloro-5-methyl-cis-dienelactone + H2O <=> 2-Chloro-5-methylmaleylacetate (R09222, EC 3.1.1.45). Catalysed by carboxymethylenebutenolidase: MJ8_42310.
2-Chloro-5-methylmaleylacetate <=> 5-Methylmaleylacetate. 2-Chloro-5-methylmaleylacetate + NADH + H+ <=> 5-Methylmaleylacetate + NAD+ + Hydrochloric acid (R09223, EC 1.3.1.32). Catalysed by maleylacetate reductase: MJ8_44820.
5-Methylmaleylacetate <=> 2-Methyl-3-oxoadipate. 5-Methylmaleylacetate + NADH + H+ <=> 2-Methyl-3-oxoadipate + NAD+ (R09224, EC 1.3.1.32). Catalysed by maleylacetate reductase: MJ8_44820.
1D-chiro-Inositol <=> 1-Keto-D-chiro-inositol. 1D-chiro-Inositol + NAD+ <=> 1-Keto-D-chiro-inositol + NADH + H+ (R09951, EC 1.1.1.369). Catalysed by myo-inositol 2-dehydrogenase / D-chiro-inositol 1-dehydrogenase: MJ8_02600, MJ8_02860.
Epiandrosterone <=> 5alpha-Androstane-3,17-dione. Epiandrosterone + NAD+ <=> 5alpha-Androstane-3,17-dione + NADH + H+ (R09956, EC 1.1.1.51). Catalysed by 3(or 17)beta-hydroxysteroid dehydrogenase: MJ8_05730.
Dehydroepiandrosterone <=> 5-Androstene-3,17-dione. Dehydroepiandrosterone + NAD+ <=> 5-Androstene-3,17-dione + NADH + H+ (R09957, EC 1.1.1.51). Catalysed by 3(or 17)beta-hydroxysteroid dehydrogenase: MJ8_05730.
Links beta-Citronellol and (R)-(+)-Citronellal. beta-Citronellol + NAD+ <=> (R)-(+)-Citronellal + NADH + H+ (R10125, EC 1.1.1.-). Catalysed by citronellol/citronellal dehydrogenase: MJ8_49050.
Links (-)-Citronellol and (S)-(-)-Citronellal. (-)-Citronellol + NAD+ <=> (S)-(-)-Citronellal + NADH + H+ (R10126, EC 1.1.1.-). Catalysed by citronellol/citronellal dehydrogenase: MJ8_49050.
Methanesulfonic acid <=> Sulfite. Methanesulfonic acid + Reduced FMN + Oxygen <=> FMN + Sulfite + H2O + Formaldehyde (R10206, EC 1.14.14.34, 1.14.14.5). Catalysed by FMN reductase: MJ8_57850; alkanesulfonate monooxygenase: MJ8_00180, MJ8_61390.
Furfural <=> 2-Furoate. Furfural + H2O + Oxygen <=> 2-Furoate + Hydrogen peroxide (R10212). Catalysed by 5-(hydroxymethyl)furfural/furfural oxidase: MJ8_57770.
5-Hydroxymethyl-2-furaldehyde <=> 2,5-Furandicarboxylate. 5-Hydroxymethyl-2-furaldehyde + 3 Oxygen + 2 H2O <=> 2,5-Furandicarboxylate + 3 Hydrogen peroxide (R10858, EC 1.1.3.47). Catalysed by 5-(hydroxymethyl)furfural/furfural oxidase: MJ8_57770.
2-Aminoethylphosphonate <=> Phosphonoacetaldehyde. 2-Aminoethylphosphonate + Oxygen + H2O <=> Phosphonoacetaldehyde + Ammonia + Hydrogen peroxide (R13389, EC 1.5.3.27). Catalysed by 2-(methylaminoethyl)phosphonate oxidase: MJ8_44550.
4-Nitrobenzoate <=> 4-Hydroxylaminobenzoate. 4-Nitrobenzoate + 2 NADPH + 2 H+ <=> 4-Hydroxylaminobenzoate + 2 NADP+ + H2O (R13557, EC 1.7.1.-). Catalysed by 4-nitrobenzoate reductase: MJ8_40790.

## Other genes on the map
MJ8_51430: acetyl-CoA:oxalate CoA-transferase [K01796; EC 5.1.99.4]
MJ8_20230: L-fucose mutarotase [K02431; EC 5.1.3.29]
MJ8_37090: L-fucose mutarotase [K02431; EC 5.1.3.29]
MJ8_35930: ferredoxin, 2Fe-2S [K04755]
MJ8_60830: hypothetical protein [K26933; EC 4.2.99.25]

## Modules complete in this genome
Pentose phosphate pathway (Pentose phosphate cycle) (M00004)
Pentose phosphate pathway, oxidative phase, glucose-6P => ribulose-5P (M00006)
Pentose phosphate pathway, non-oxidative phase, fructose-6P => ribose-5P (M00007)
Entner-Doudoroff pathway, glucose-6P => glyceraldehyde-3P + pyruvate (M00008)
Assimilatory nitrate reduction, nitrate => ammonia (M00531)
CAM (Crassulacean acid metabolism), light (M00169)
Nitrogen fixation, nitrogen => ammonia (M00175)
Ectoine degradation, ectoine => aspartate (M00919)
